D-Glutamine and D-glutamate metabolism in Borrelia duttonii Ly
Subsystem of 412419.20 (emmamglass/PATHGENN), a genome-scale metabolic model of Borrelia duttonii Ly. It holds 4 reactions and 4 genes.
The model file names no subsystems; reactions are grouped by the subsystem or pathway that their identifiers have in BiGG, VMH, KEGG or MetaCyc, so a group may be only a fragment of its pathway.
The model names genes by KEGG entries, such as hht:F506_08165. These are probably homologs, not this organism's own genes.

1. D-Glutamine amidohydrolase, EC 3.5.1.2, 3.5.1.35, 3.5.1.38
   D-Glutamine + H2O => D-Glutamate + NH3  (cytosol)
   Genes: hht:F506_08165

2. Glutamate Racemase, EC 5.1.1.3
   L-Glutamate <=> D-Glutamate  (cytosol)
   Genes: bdu:BDU_103

3. UDP-N-acetylmuramoyl-L-alanine:D-glutamate ligase(ADP-forming), EC 6.3.2.9
   UDP-N-acetylmuramoyl-L-alanine + ATP + D-Glutamate => UDP-N-acetylmuramoyl-L-alanyl-D-glutamate + ADP + Phosphate + H+  (cytosol)
   Genes: bdu:BDU_587

4. UDP-N-acetylmuramate:L-alanine ligase (ADP-forming), EC 6.3.2.8
   ATP + L-Alanine + UDP-MurNAc => UDP-N-acetylmuramoyl-L-alanine + ADP + Phosphate + H+  (cytosol)
   Genes: bdu:BDU_824

Genes: hht:F506_08165, bdu:BDU_824, bdu:BDU_103, bdu:BDU_587